Organism: Saccharomyces cerevisiae
Category: Metabolic

Summary:
The biosynthesis of cardiolipin (CL) begins in the endoplasmic reticulum. Glycerone phosphate interacts with an NADPH resulting in the release of NADP and glycerol 3-phosphate. Glycerol 3-phosphate reacts with glycerol-3-phosphate O-acyltransferase resulting in the release of 1-acyl-sn-glycerol 3-phosphate (lysophosphatidic acid or LysoPA). The resulting compound reacts with an acyl-CoA via lysophosphatidate acyltransferase, resulting in the release of a phosphatidic acid (PA or 1,2-diacyl-sn-glycerol 3-phosphate). Phosphatidic acid is transported to the mitochondrial outer membrane. Once in, it gets transported into the mitochondrial inner membrane. The phosphatidic acid reacts with cytidine triphosphate through a phosphatidate cytidyltransferase resulting in the release of a CDP-diacylglycerol (CDP-DG). The resulting compound reacts with a glycerol 3-phosphate through a CDP-diacylglycerol-glycerol-3-phosphate 3-phosphatidyltransferase resulting in the release of cytidine monophosphate and phosphatidylglycerophosphate (PGP). PGP reacts with phosphatidylglycerophosphatase GEP4 resulting in the release of phosphatidylglycerol (PG). PG reacts with a CDP-DG through a cardiolipin synthase resulting in the release of CL and cytidine monophosphate. Cardiolipin remodelling begins with the removal of an acyl chain to form 1-monolysocardiolipin (1-MLCL) via the lipase Cld1p. This is followed by the enzyme Taz1p transferring an acyl chain from a phospholipid (e.g. phosphatidylcholine) to reform cardiolipin.

Reactions:
1. Hydrogen Ion + Glycerone phosphate + NADPH => NADP + Glycerol 3-phosphate
2. (2E)-Hexadecenoyl-CoA + Glycerol 3-phosphate => Coenzyme A + 1-palmitoylglycerol 3-phosphate; enzyme: Glycerol-3-phosphate O-acyltransferase (GPT2, SCT1)
3. Palmityl-CoA + 1-palmitoylglycerol 3-phosphate => Coenzyme A + PA(10:0/10:0); enzyme: oleoyl-CoA: lysophosphatidate acyltransferase (LOA1, ALE1, TGL4, SLC1, TGL5)
4. Transport: PA(10:0/10:0) [Mitochondrial Outer Membrane] => PA(10:0/10:0) [Inner Membrane]; transporter: Ups1/Mdm35p heterodimer (UPS1, MDM35)
5. Transport: PA(10:0/10:0) [Endoplasmic Reticulum] => PA(10:0/10:0) [Mitochondrial Outer Membrane]; transporter: ERMES COMPLEX (MMM1, MDM12, MDM10, MDM34)
6. Cytidine triphosphate + Hydrogen Ion + PA(10:0/10:0) => CDP-DG(10:0/10:0) + Pyrophosphate; enzyme: Phosphatidate cytidylyltransferase (CDS1, TAM41); EC 2.7.7.41
7. CDP-DG(10:0/10:0) + Glycerol 3-phosphate => Cytidine monophosphate + PGP(10:0/10:0) + Hydrogen Ion; enzyme: CDP-diacylglycerol--glycerol-3-phosphate 3-phosphatidyltransferase (PGS1); EC 2.7.8.5
8. PGP(10:0/10:0) + Water => PG(10:0/10:0) + Phosphate; enzyme: Phosphatidylglycerophosphatase GEP4, mitochondrial (GEP4); EC 3.1.3.27
9. PG(10:0/10:0) + CDP-DG(18:0/26:1(9Z)) => Cytidine monophosphate + Hydrogen Ion + CL(10:0/10:0/18:0/26:1(9Z)); enzyme: Cardiolipin synthase (CMP-forming) (CRD1); EC 2.7.8.41
10. CL(10:0/10:0/18:0/26:1(9Z)) => CL(10:0/10:0/18:0/26:1(9Z)) (the change is not specified)
11. CL(10:0/10:0/18:0/26:1(9Z)) => 1-MLCL(0:0/10:0/10:0/18:0); enzyme: lipase Cldp1 (CENPK1137D_3078)
12. 1-MLCL(0:0/10:0/10:0/18:0) => 2-MLCL(10:0/10:0/18:0/0:0)
13. 2-MLCL(10:0/10:0/18:0/0:0) => 2-MLCL(10:0/10:0/18:0/0:0) (the change is not specified)
14. 2-MLCL(10:0/10:0/18:0/0:0) => CL(10:0/10:0/18:0/26:1(9Z)); enzyme: transacylase Taz1p (CENPK1137D_1833)

Proteins:
Glycerol-3-phosphate O-acyltransferase 2 (GPT2, P36148); Glycerol-3-phosphate O-acyltransferase 1 (SCT1, P32784); acyl-CoA:lyso-phospholipid acyltransferase (ALE1, Q08548); Probable 1-acyl-sn-glycerol-3-phosphate acyltransferase (SLC1, P33333); Lipase 4 (TGL4, P36165); Lysophosphatidic acid:oleoyl-CoA acyltransferase 1 (LOA1, Q06508); Lipase 5 (TGL5, Q12043); CDP-diacylglycerol--glycerol-3-phosphate 3-phosphatidyltransferase (PGS1, P25578); Phosphatidate cytidylyltransferase, mitochondrial (TAM41, P53230); Phosphatidylglycerophosphatase GEP4, mitochondrial (GEP4, P38812); Protein UPS1, mitochondrial (UPS1, Q05776); Mitochondrial distribution and morphology protein 34 (MDM34, P53083); Phosphatidate cytidylyltransferase (CDS1, P38221); Mitochondrial distribution and morphology protein 35 (MDM35, O60200); Maintenance of mitochondrial morphology protein 1 (MMM1, P41800); Mitochondrial distribution and morphology protein 10 (MDM10, P18409); Mitochondrial distribution and morphology protein 12 (MDM12, Q92328); Cardiolipin synthase (CMP-forming) (CRD1, Q07560); lipase Cldp1 (CENPK1137D_3078, N1P9W4); transacylase Taz1p (CENPK1137D_1833, N1NWI7)

Metabolites:
(2E)-Hexadecenoyl-CoA; 1-MLCL(0:0/10:0/10:0/18:0); 1-palmitoylglycerol 3-phosphate; 2-MLCL(10:0/10:0/18:0/0:0); CDP-DG(10:0/10:0); CDP-DG(18:0/26:1(9Z)); CL(10:0/10:0/18:0/26:1(9Z)); Coenzyme A; Cytidine monophosphate; Cytidine triphosphate; Glycerol 3-phosphate; Glycerone phosphate; Hydrogen Ion; NADP; NADPH; PA(10:0/10:0); PG(10:0/10:0); PGP(10:0/10:0); Palmityl-CoA; Phosphate; Pyrophosphate; Water

Pathway: Cardiolipin Biosynthesis CL(10:0/10:0/18:0/26:1(9Z)) (SMP0002792, PW003590)